One subsystem of Enterococcus_faeciumNCTC7171_GCF_900447735.1_genome.RAST.mdl (ModelSEED/MicrobiomeNotebooks), a genome-scale metabolic model of an organism or community that the file does not name: 6 reactions.
The model file names no subsystems; reactions are grouped by the subsystem or pathway that their identifiers have in BiGG, VMH, KEGG or MetaCyc, so a group may be only a fragment of its pathway.

reaction | equation | compartment | EC | gene rule | PMID
L-serine ammonia-lyase | Pyruvate + NH3 -> L-Serine | cytosol_0 | 4.2.1.13, 4.3.1.17, 4.3.1.19 | - | -
L-serine hydro-lyase [adding 1-C-(indol-3-yl)glycerol 3-phosphate; L-tryptophan and glyceraldehyde-3-phosphate-forming] | Indoleglycerol phosphate + L-Serine -> Glyceraldehyde3-phosphate + H2O + L-Tryptophan | cytosol_0 | 4.2.1.20 | - | -
5,10-Methylenetetrahydrofolate:glycine hydroxymethyltransferase | Tetrahydrofolate + L-Serine -> H2O + Glycine + 5-10-Methylenetetrahydrofolate | cytosol_0 | 2.1.2.1 | - | -
Succinyl-CoA:glycine C-succinyl-transferase(decarboxylating) | Glycine + H+ + Succinyl-CoA -> CO2 + CoA + 5-Aminolevulinate | cytosol_0 | 2.3.1.37 | - | -
ATP:L-aspartate 4-phosphotransferase | L-Aspartate + ATP -> 4-Phospho-L-aspartate + ADP | cytosol_0 | 2.7.2.4 | - | -
L-Aspartate-4-semialdehyde:NADP+ oxidoreductase (phosphorylating) | NADPH + 4-Phospho-L-aspartate + H+ -> L-Aspartate4-semialdehyde + NADP + Phosphate | cytosol_0 | 1.2.1.11 | - | -

Subsystem: Glycine, serine and threonine metabolism